S-methyl-5-thio-alpha-D-ribose 1-phosphate degradation III in an organism or community that the file does not name
Subsystem of GCA_051201525.1 (dienerlab/2026_strain_course), a genome-scale metabolic model of an organism or community that the file does not name. It holds 3 reactions and 3 genes.

1. O-acetyl-L-homoserine:methanethiol 3-amino-3-carboxypropyltransferase, EC 2.5.1.49
   MTTL + O-Acetyl-L-homoserine -> H+ + L-Methionine + Acetate  (cytosol)
   Genes: CP170812_1_2529 or CP170812_1_2755
   KEGG R00651; MetaNetX MNXR95634

2. O-acetyl-L-homoserine:hydrogen sulfide S-(3-amino-3-carboxypropyl)transferase, EC 2.5.1.49
   O-Acetyl-L-homoserine + H2S -> Acetate + Homocysteine  (cytosol)
   Genes: CP170812_1_2529 or CP170812_1_2755
   KEGG R01287; MetaNetX MNXR95631

3. O3-acetyl-L-serine:thiosulfate 2-amino-2-carboxyethyltransferase (reducing, L-cysteine-forming), EC 2.5.1.49
   O-Acetyl-L-serine + H2S2O3 + trdrd -> H+ + Acetate + L-Cysteine + Sulfite + trdox  (cytosol)
   Genes: CP170812_1_2529 or CP170812_1_2755 or CP170812_1_2877
   KEGG R04859; MetaNetX MNXR95636